Cardiolipin Biosynthesis CL(13:0/19:0/22:0/25:0) (SMP0270144)

Organism: Mus musculus
Category: Metabolite Pathway / Metabolic

Description:
Cardiolipin (CL) is an important component of the inner mitochondrial membrane where it constitutes about 20% of the total lipid composition. It is essential for the optimal function of numerous enzymes that are involved in mitochondrial energy metabolism (Wikipedia). Cardiolipin biosynthesis occurs mainly in the mitochondria, but there also exists an alternative synthesis route for CDP-diacylglycerol that takes place in the endoplasmic reticulum. This second route may supplement this pathway. All membrane-localized enzymes are coloured dark green in the image. First, dihydroxyacetone phosphate (or glycerone phosphate) from glycolysis is used by the cytosolic enzyme glycerol-3-phosphate dehydrogenase [NAD(+)] to synthesize sn-glycerol 3-phosphate. Second, the mitochondrial outer membrane enzyme glycerol-3-phosphate acyltransferase esterifies an acyl-group to the sn-1 position of sn-glycerol 3-phosphate to form 1-acyl-sn-glycerol 3-phosphate (lysophosphatidic acid or LPA). Third, the enzyme 1-acyl-sn-glycerol-3-phosphate acyltransferase converts LPA into phosphatidic acid (PA or 1,2-diacyl-sn-glycerol 3-phosphate) by esterifying an acyl-group to the sn-2 position of the glycerol backbone. PA is then transferred to the inner mitochondrial membrane to continue cardiolipin synthesis. Fourth, magnesium-dependent phosphatidate cytidylyltransferase catalyzes the conversion of PA into CDP-diacylglycerol. Fifth, CDP-diacylglycerol--glycerol-3-phosphate 3-phosphatidyltransferase synthesizes phosphatidylglycerophosphate (PGP). Sixth, phosphatidylglycerophosphatase and protein-tyrosine phosphatase dephosphorylates PGP to form phosphatidylglycerol (PG). Last, cardiolipin synthase catalyzes the synthesis of cardiolipin by transferring a phosphatidyl group from a second CDP-diacylglycerol to PG. It requires a divalent metal cation cofactor.

References:
PMID 3027100, PMID 3755721, PMID 3015943, PMID 1721057, PMID 16682971, PMID 16141072